KBase model GCF_000085865.1: Propanoate metabolism
Organism: Metamycoplasma hominis ATCC 23114
3 reactions and 1 gene.
The model file names no subsystems; reactions are grouped by the subsystem or pathway that their identifiers have in BiGG, VMH, KEGG or MetaCyc, so a group may be only a fragment of its pathway.

reaction | equation | compartment | EC | gene rule | PMID
ATP:propanoate phosphotransferase | ATP + Propionate ⇌ ADP + Propionyl phosphate | cytosol | 2.7.2.1, 2.7.2.15 | MHO_RS02150 | -
Acetoacetyl-CoA:acetate CoA-transferase | Acetate + Acetoacetyl-CoA → Acetyl-CoA + Acetoacetate | cytosol | 2.8.3.-, 2.8.3.8 | - | -
propanoyl-CoA:formate C-propanoyltransferase | CoA + 2-Oxobutyrate → Formate + Propionyl-CoA | cytosol | 2.3.1.-, 2.3.1.54 | - | -